# Pyrimidine metabolism - Plasmodium falciparum HB3
KEGG pathway pfh00240
Organism: Plasmodium falciparum HB3 (Eukaryotes > Protists > Alveolates > Apicomplexans)
Projected from a reference pathway through KEGG orthologs, so not all of it need apply to this organism.
Class: Metabolism > Nucleotide metabolism

## Pyrimidine ribonucleotide biosynthesis, UMP => UDP/UTP,CDP/CTP (module M00052, complete in this genome)
(1) UMP <=> UDP. ATP + UMP <=> ADP + UDP (R00158, EC 2.7.4.14). Catalysed by UMP-CMP kinase: PFHG_00393.
(2) UDP <=> UTP. ATP + UDP <=> ADP + UTP (R00156, EC 2.7.4.6). Catalysed by nucleoside-diphosphate kinase: PFHG_01223, PFHG_03560.
(3) UTP => CTP. ATP + UTP + Ammonia <=> ADP + Orthophosphate + CTP (R00571, EC 6.3.4.2). Catalysed by CTP synthase: PFHG_04540. Alternatively: ATP + UTP + L-Glutamine + H2O <=> ADP + Orthophosphate + CTP + L-Glutamate (R00573, EC 6.3.4.2). Catalysed by CTP synthase: PFHG_04540.
(4) CTP <=> CDP. ATP + CDP <=> ADP + CTP (R00570, EC 2.7.4.6). Catalysed by nucleoside-diphosphate kinase: PFHG_01223, PFHG_03560.

## Deoxyribonucleotide biosynthesis, ADP/GDP/CDP/UDP => dATP/dGTP/dCTP/dUTP (module M00053, complete in this genome)
(1) ADP => dADP. dADP + Thioredoxin disulfide + H2O <=> Thioredoxin + ADP (R02017, EC 1.17.4.1). Catalysed by ribonucleoside-diphosphate reductase subunit M1: PFHG_00282; ribonucleoside-diphosphate reductase subunit M2: PFHG_00441, PFHG_02606.
(2) dADP => dATP. ATP + dADP <=> ADP + dATP (R01137, EC 2.7.4.6). Catalysed by nucleoside-diphosphate kinase: PFHG_01223, PFHG_03560.
(3) New starting compound: GDP => dGDP. dGDP + Thioredoxin disulfide + H2O <=> GDP + Thioredoxin (R02019, EC 1.17.4.1). Catalysed by ribonucleoside-diphosphate reductase subunit M1: PFHG_00282; ribonucleoside-diphosphate reductase subunit M2: PFHG_00441, PFHG_02606.
(4) dGDP => dGTP. ATP + dGDP <=> ADP + dGTP (R01857, EC 2.7.4.6). Catalysed by nucleoside-diphosphate kinase: PFHG_01223, PFHG_03560.
(5) New starting compound: CDP => dCDP. dCDP + Thioredoxin disulfide + H2O <=> Thioredoxin + CDP (R02024, EC 1.17.4.1). Catalysed by ribonucleoside-diphosphate reductase subunit M1: PFHG_00282; ribonucleoside-diphosphate reductase subunit M2: PFHG_00441, PFHG_02606.
(6) dCDP <=> dCTP. ATP + dCDP <=> ADP + dCTP (R02326, EC 2.7.4.6). Catalysed by nucleoside-diphosphate kinase: PFHG_01223, PFHG_03560.
(7) New starting compound: UDP => dUDP. dUDP + Thioredoxin disulfide + H2O <=> Thioredoxin + UDP (R02018, EC 1.17.4.1). Catalysed by ribonucleoside-diphosphate reductase subunit M1: PFHG_00282; ribonucleoside-diphosphate reductase subunit M2: PFHG_00441, PFHG_02606.
(8) dUDP <=> dUTP. ATP + dUDP <=> ADP + dUTP (R02331, EC 2.7.4.6). Catalysed by nucleoside-diphosphate kinase: PFHG_01223, PFHG_03560.

## De novo pyrimidine biosynthesis, glutamine (+ PRPP) => UMP (module M00051, partly present)
(1) L-Glutamine => Carbamoyl phosphate. 2 ATP + L-Glutamine + HCO3- + H2O <=> 2 ADP + Orthophosphate + L-Glutamate + Carbamoyl phosphate (R00575, EC 6.3.5.5). Catalysed by carbamoyl-phosphate synthase: PFHG_03728.
(2) Carbamoyl phosphate => N-Carbamoyl-L-aspartate. Carbamoyl phosphate + L-Aspartate <=> Orthophosphate + N-Carbamoyl-L-aspartate (R01397, EC 2.1.3.2). Catalysed by aspartate carbamoyltransferase catalytic subunit: PFHG_02391.
(3) N-Carbamoyl-L-aspartate <=> (S)-Dihydroorotate. (S)-Dihydroorotate + H2O <=> N-Carbamoyl-L-aspartate (R01993, EC 3.5.2.3). Catalysed by dihydroorotase: PFHG_00078.
(4) (S)-Dihydroorotate <=> Orotate. (S)-Dihydroorotate + Quinone <=> Orotate + Hydroquinone (R01868, EC 1.3.5.2). Catalysed by dihydroorotate dehydrogenase: PFHG_01200.
(5) Orotate + 5-Phospho-alpha-D-ribose 1-diphosphate <=> Orotidine 5'-phosphate. Orotidine 5'-phosphate + Diphosphate <=> Orotate + 5-Phospho-alpha-D-ribose 1-diphosphate (R01870, EC 2.4.2.10). Catalysed by orotate phosphoribosyltransferase: PFHG_00188.
(6) Orotidine 5'-phosphate => UMP. Orotidine 5'-phosphate <=> UMP + CO2 (R00965, EC 4.1.1.23). Catalysed by orotidine-5'-phosphate decarboxylase: PFHG_04120.

## Pyrimidine deoxyribonucleotide biosynthesis, UDP => dTTP (module M00938, partly present)
(1) UDP => dUDP. Reaction R02018 (PFHG_00282, PFHG_00441, PFHG_02606), as in step 7 of module M00053.
(2) dUDP <=> dUTP. Reaction R02331 (PFHG_01223, PFHG_03560), as in step 8 of module M00053.
(3) dUTP => dUMP. dUTP + H2O <=> dUMP + Diphosphate (R02100, EC 3.6.1.23). Catalysed by dUTP diphosphatase: PFHG_01890.
(4) dUMP => dTMP. Reaction R02101 or R06613. No gene is listed for this step.
(5) dTMP => dTDP. ATP + dTMP <=> ADP + dTDP (R02094, EC 2.7.4.9). Catalysed by dTMP kinase: PFHG_04462.
(6) dTDP <=> dTTP. ATP + dTDP <=> ADP + dTTP (R02093, EC 2.7.4.6). Catalysed by nucleoside-diphosphate kinase: PFHG_01223, PFHG_03560.

## Further reactions
- Uridine <=> Uracil. Uridine + Orthophosphate <=> Uracil + alpha-D-Ribose 1-phosphate (R01876, EC 2.4.2.3). Catalysed by uridine phosphorylase: PFHG_00194.
- dUMP => dUDP. ATP + dUMP <=> ADP + dUDP (R02098, EC 2.7.4.9). Catalysed by dTMP kinase: PFHG_04462.
- Deoxyuridine <=> Uracil. Deoxyuridine + Orthophosphate <=> Uracil + 2-Deoxy-D-ribose 1-phosphate (R02484, EC 2.4.2.3). Catalysed by uridine phosphorylase: PFHG_00194.
- CMP <=> CDP. ATP + CMP <=> ADP + CDP (R00512, EC 2.7.4.14). Catalysed by UMP-CMP kinase: PFHG_00393.
- dCMP <=> dCDP. ATP + dCMP <=> ADP + dCDP (R01665, EC 2.7.4.14). Catalysed by UMP-CMP kinase: PFHG_00393.
- 2'-Deoxy-5-hydroxymethylcytidine-5'-diphosphate => 2'-Deoxy-5-hydroxymethylcytidine-5'-triphosphate. 2'-Deoxy-5-hydroxymethylcytidine-5'-diphosphate + ATP <=> 2'-Deoxy-5-hydroxymethylcytidine-5'-triphosphate + ADP (R00139, EC 2.7.4.6). Catalysed by nucleoside-diphosphate kinase: PFHG_01223, PFHG_03560.
- P1,P4-Bis(5'-uridyl) tetraphosphate => UTP. P1,P4-Bis(5'-uridyl) tetraphosphate + H2O <=> UTP + UMP (R00969, EC 3.6.1.17). Catalysed by bis(5'-nucleosidyl)-tetraphosphatase: PFHG_03946.

## Modules complete in this genome
- Pyrimidine ribonucleotide biosynthesis, UMP => UDP/UTP,CDP/CTP (M00052)
- Deoxyribonucleotide biosynthesis, ADP/GDP/CDP/UDP => dATP/dGTP/dCTP/dUTP (M00053)
